One subsystem of AGORA2 Staphylococcus aureus subsp aureus TCH130, a genome-scale metabolic model of Staphylococcus aureus subsp aureus TCH130, version 2.01: 18 reactions and 3 genes.

1. Hydrolysis of L-alanyl-L-aspartate, EC 3.4.11.23
   L-alanyl-L-aspartate + Water <-> L-alanine + L-aspartate  (cytosol)
   Genes: HMPREF0774_RS15725 or HMPREF0774_RS10930 or HMPREF0774_RS08040
   MetaNetX MNXR63966

2. Hydrolysis of L-alanyl-L-glutamine, EC 3.4.11.23
   L-alanyl-L-glutamine + Water <-> L-alanine + L-glutamine  (cytosol)
   Genes: HMPREF0774_RS15725 or HMPREF0774_RS10930 or HMPREF0774_RS08040
   MetaNetX MNXR63967

3. Hydrolysis of L-alanyl-L-glutamate, EC 3.4.11.23
   L-alanyl-L-glutamate + Water <-> L-alanine + L-glutamate  (cytosol)
   Genes: HMPREF0774_RS15725 or HMPREF0774_RS10930 or HMPREF0774_RS08040
   MetaNetX MNXR46338

4. Hydrolysis of L-alanylglycine, EC 3.4.11.23
   L-alanylglycine + Water <-> L-alanine + Glycine  (cytosol)
   Genes: HMPREF0774_RS15725 or HMPREF0774_RS10930 or HMPREF0774_RS08040
   MetaNetX MNXR63968

5. Hydrolysis of L-alanyl-L-histidine, EC 3.4.11.23
   L-alanyl-L-histidine + Water <-> L-alanine + L-histidine  (cytosol)
   Genes: HMPREF0774_RS15725 or HMPREF0774_RS10930 or HMPREF0774_RS08040
   MetaNetX MNXR63969

6. Hydrolysis of L-alanyl-L-leucine, EC 3.4.11.23
   L-alanyl-L-leucine + Water <-> L-alanine + L-leucine  (cytosol)
   Genes: HMPREF0774_RS15725 or HMPREF0774_RS10930 or HMPREF0774_RS08040
   MetaNetX MNXR14387

7. Hydrolysis of L-alanyl-L-threonine, EC 3.4.11.23
   L-alanyl-L-threonine + Water <-> L-alanine + L-threonine  (cytosol)
   Genes: HMPREF0774_RS15725 or HMPREF0774_RS10930 or HMPREF0774_RS08040
   MetaNetX MNXR80879

8. Hydrolysis of L-methionyl-L-alanine, EC 3.4.11.23
   Water + L-methionyl-L-alanine <-> L-alanine + L-methionine  (cytosol)
   Genes: HMPREF0774_RS15725 or HMPREF0774_RS10930 or HMPREF0774_RS08040
   MetaNetX MNXR80876

9. Hydrolysis of Glycyl-L-methionine, EC 3.4.11.23
   Glycyl-L-methionine + Water <-> Glycine + L-methionine  (cytosol)
   Genes: HMPREF0774_RS15725 or HMPREF0774_RS10930 or HMPREF0774_RS08040
   MetaNetX MNXR63965

10. Hydrolysis of Glycyl-L-asparagine, EC 3.4.11.23
   Glycyl-L-asparagine + Water <-> L-asparagine + Glycine  (cytosol)
   Genes: HMPREF0774_RS15725 or HMPREF0774_RS10930 or HMPREF0774_RS08040
   MetaNetX MNXR63971

11. Hydrolysis of Glycyl-L-aspartate, EC 3.4.11.23
   Glycyl-L-aspartate + Water <-> L-aspartate + Glycine  (cytosol)
   Genes: HMPREF0774_RS15725 or HMPREF0774_RS10930 or HMPREF0774_RS08040
   MetaNetX MNXR63975

12. Hydrolysis of Glycyl-L-glutamine, EC 3.4.11.23
   Glycyl-L-glutamine + Water <-> L-glutamine + Glycine  (cytosol)
   Genes: HMPREF0774_RS15725 or HMPREF0774_RS10930 or HMPREF0774_RS08040
   MetaNetX MNXR63972

13. Hydrolysis of Glycyl-L-glutamate, EC 3.4.11.23
   Glycyl-L-glutamate + Water <-> L-glutamate + Glycine  (cytosol)
   Genes: HMPREF0774_RS15725 or HMPREF0774_RS10930 or HMPREF0774_RS08040
   MetaNetX MNXR63973

14. Hydrolysis of Glycylleucine, EC 3.4.11.2
   Glycylleucine + Water <-> Glycine + L-leucine  (cytosol)
   Genes: HMPREF0774_RS15725 or HMPREF0774_RS10930 or HMPREF0774_RS08040
   MetaNetX MNXR100349

15. Hydrolysis of Glycylphenylalanine, EC 3.4.11.2
   Glycylphenylalanine + Water <-> Glycine + L-phenylalanine  (cytosol)
   Genes: HMPREF0774_RS15725 or HMPREF0774_RS10930 or HMPREF0774_RS08040
   MetaNetX MNXR100357

16. Hydrolysis of Prolylglycine, EC 3.4.13.18
   Glycylproline + Water <-> Glycine + L-proline  (cytosol)
   Genes: HMPREF0774_RS15725 or HMPREF0774_RS10930 or HMPREF0774_RS08040
   MetaNetX MNXR100360

17. Hydrolysis of Glycyl-L-tyrosine, EC 3.4.11.23
   Glycyl-L-tyrosine + Water <-> Glycine + L-tyrosine  (cytosol)
   Genes: HMPREF0774_RS15725 or HMPREF0774_RS10930 or HMPREF0774_RS08040
   MetaNetX MNXR29607

18. Gly-Cys aminopeptidase
   Gly-Cys + Water -> L-cysteine + Glycine  (cytosol)
   Genes: HMPREF0774_RS15725 or HMPREF0774_RS10930 or HMPREF0774_RS08040
   MetaNetX MNXR29604

Subsystem: Peptide metabolism